Histidine metabolism in Clostridium botulinum A2 str Kyoto
Subsystem of AGORA2 Clostridium botulinum A2 str Kyoto, a genome-scale metabolic model of Clostridium botulinum A2 str Kyoto, version 2.01. It holds 15 reactions and 17 genes.

- ATP + 5-Phospho-alpha-D-ribose 1-diphosphate -> Diphosphate + 1-(5-Phosphoribosyl)-ATP in the cytosol. ATP phosphoribosyltransferase (EC 2.4.2.17), encoded by 536232.3.1684_2.peg or 536232.3.1685_1.peg.
- H2O + 1-(5-Phosphoribosyl)-ATP -> H+ + Diphosphate + 1-(5-Phosphoribosyl)-AMP in the cytosol. phosphoribosyl-ATP pyrophosphatase (EC 3.6.1.31), encoded by 536232.3.1693_4.peg.
- H2O + 1-(5-Phosphoribosyl)-AMP -> 1-(5-Phosphoribosyl)-5-[(5-phosphoribosylamino)methylideneamino]imidazole-4-carboxamide in the cytosol. phosphoribosyl-AMP cyclohydrolase (EC 3.5.4.19), encoded by 536232.3.1692_5.peg.
- 1-(5-Phosphoribosyl)-5-[(5-phosphoribosylamino)methylideneamino]imidazole-4-carboxamide <-> 5-[(5-phospho-1-deoxyribulos-1-ylamino)methylideneamino]-1-(5-phosphoribosyl)imidazole-4-carboxamide in the cytosol. 1-(5-phosphoribosyl)-5-[(5-phosphoribosylamino)methylideneamino)imidazole-4-carboxamide isomerase (EC 5.3.1.16), encoded by 536232.3.1689_6.peg.
- L-glutamine + 5-[(5-phospho-1-deoxyribulos-1-ylamino)methylideneamino]-1-(5-phosphoribosyl)imidazole-4-carboxamide -> 5-Amino-1-(5-Phospho-D-ribosyl)imidazole-4-carboxamide + D-erythro-1-(Imidazol-4-yl)glycerol 3-phosphate + L-glutamate + H+ in the cytosol. Imidazole-glycerol-3-phosphate synthase (EC 2.4.2.-), encoded by 536232.3.1688_7.peg.
- D-erythro-1-(Imidazol-4-yl)glycerol 3-phosphate -> H2O + 3-(Imidazol-4-yl)-2-oxopropyl phosphate in the cytosol. imidazoleglycerol-phosphate dehydratase (EC 4.2.1.19), encoded by 536232.3.1687_8.peg.
- 2-Oxoglutarate + L-Histidinol phosphate <-> L-glutamate + 3-(Imidazol-4-yl)-2-oxopropyl phosphate in the cytosol. Histidinol-phosphate aminotransferase (EC 2.6.1.9), encoded by 536232.3.1690_9.peg.
- N-Formimidoyl-L-glutamate + H2O + H+ -> Formamide + L-glutamate in the cytosol. formimidoylglutamase (EC 3.5.3.8), encoded by CLM_RS15425.
- H2O + L-Histidinol phosphate -> L-Histidinol + phosphate in the cytosol. histidinol-phosphatase (EC 3.1.3.15), encoded by 536232.3.2725_11.peg.
- H2O + L-Histidinol + 2 NAD+ -> 3 H+ + L-histidine + 2 NADH in the cytosol. histidinol dehydrogenase (EC 1.1.1.23), encoded by 536232.3.1686_15.peg.
- L-Histidinol + NAD+ <-> H+ + L-Histidinal + NADH in the cytosol. L-histidinol:NAD+ oxidoreductase, encoded by (CLM_RS08520 or WP_003358730.1) or (CLM_RS08520 or WP_003358730.1).
- H2O + L-Histidinal + NAD+ -> 2 H+ + L-histidine + NADH in the cytosol. L-histidinal:NAD+ oxidoreductase, encoded by (WP_003358730.1 or CLM_RS08520) or (WP_003358730.1 or CLM_RS08520).
- H2O + imidazole-4-acetaldehyde + NAD+ -> 2 H+ + imidazol-4-ylacetate + NADH in the cytosol. Imidazole Acetaldeyde Dehydrogenase (EC 1.2.1.3), encoded by WP_012705548.1 or CLM_RS05920.
- H2O + Indole-3-acetamide -> indole-3-acetate + Ammonium in the cytosol. iad[c] amidohydrolase (EC 3.5.1.4), encoded by CLM_RS09355.
- H2O + N-Formyl-L-aspartate <-> L-aspartate + Formate in the cytosol. N-Formyl-L-aspartate amidohydrolase, encoded by CLM_RS06080.

Genes: 536232.3.1684_2.peg, 536232.3.1685_1.peg, CLM_RS15425, 536232.3.1686_15.peg, CLM_RS08520, WP_003358730.1, 536232.3.2725_11.peg, 536232.3.1690_9.peg, 536232.3.1688_7.peg, 536232.3.1687_8.peg, WP_012705548.1, CLM_RS05920, CLM_RS09355, CLM_RS06080, 536232.3.1692_5.peg, 536232.3.1693_4.peg, 536232.3.1689_6.peg